A KEGG organism pathway
Organism: Pseudomonas sp. SXM-1 (Prokaryotes > Bacteria > other Gammaproteobacteria > Pseudomonas)
The steps and any description are KEGG's general ones. This genome's genes are matched to them by orthology.
Only part of this genome's gene assignments is listed here.

Reactions
Nitrite => Ammonia. Ammonia + 3 NAD+ + 2 H2O <=> Nitrite + 3 NADH + 3 H+ (R00787, EC 1.7.1.4). Catalysed by nitrite reductase [NAD(P)H] small subunit: nirD (DCC84_08340).

The pathway described above: Nitrogen cycle - Pseudomonas sp. SXM-1
KEGG pathway pssx01310
Class: Pathway map

This map is essentially the same as map00910 Nitrogen metabolism, but an emphasis here is how chemical compounds are transformed as a biogeochemical cycle and how different microorganisms are involved in specific transformation processes represented by KEGG module M numbers. They include: nitrogen fixation of converting atmospheric nitrogen to ammonia by diazotrophs, such as Rhizobium and Klebsiella, nitrification or oxidation of ammonia to nitrite and nitrate by denitrifying bacteria, such as Nitrosospira, denitrification or reduction of nitrate ultimately to molecular nitrogen by denitrifying bacteria, such as Pseudomonas, dissimilatory nitrate reduction from nitrate to ammonia by many bacteria including Enterobacteria, and annamox or anaerobic ammonium oxidation for conversion of nitrite and ammonium ion directly to molecular nitrogen by certain Planctomycetota. In the nitrogen cycle, eukaryotes are involved only in the energy-consuming assimilatory nitrate reduction. More details of organism groups responsible for each transformation step can be viewed from Taxonomy mapping.

Modules complete in this genome
Assimilatory nitrate reduction, nitrate => ammonia (M00531)
